One subsystem of Path2Models BMID000000142841, a genome-scale metabolic model of Mycobacterium canettii CIPT 140070010: 1 reaction and 2 genes.
The model assigns no subsystems; reactions are grouped by the KEGG pathway of their KEGG reaction, so a group may be only a fragment of its pathway. Arrows are two-way because the pipeline did not curate directions.

1. dTDPglucose 4,6-hydro-lyase, EC 4.2.1.46
   H2O + dTDP-4-dehydro-6-deoxy-alpha-D-glucose <-> dTDP-alpha-D-glucose  (intracellular)
   Genes: BN42_50143 or BN42_90307
   KEGG R06513

Subsystem: Biosynthesis of vancomycin group antibiotics